Pathway: Cysteine and methionine metabolism - Xanthomonas euvesicatoria pv. vesicatoria
KEGG pathway xcv00270
Organism: Xanthomonas euvesicatoria pv. vesicatoria (Prokaryotes > Bacteria > other Gammaproteobacteria > Xanthomonas)
Derived from the reference map by orthology, which does not show that the pathway is active here.
Class: Metabolism > Amino acid metabolism

Cysteine and methionine are sulfur-containing amino acids. Cysteine is synthesized from serine through different pathways in different organism groups. In bacteria and plants, cysteine is converted from serine (via acetylserine) by transfer of hydrogen sulfide. In animals, methionine-derived homocysteine is used as sulfur source and its condensation product with serine (cystathionine) is converted to cysteine. Cysteine is metabolized to pyruvate in multiple routes. Methionine is an essential amino acid, which animals cannot synthesize. In bacteria and plants, methionine is synthesized from aspartate. S-Adenosylmethionine (SAM), synthesized from methionine and ATP, is a methyl group donor in many important transfer reactions including DNA methylation for regulation of gene expression. SAM may also be used to regenerate methionine in the methionine salvage pathway.

Methionine salvage pathway (module M00034, complete in this genome)
1) L-Methionine => S-Adenosyl-L-methionine. Orthophosphate + Diphosphate + S-Adenosyl-L-methionine <=> ATP + L-Methionine + H2O (R00177, EC 2.5.1.6). Catalysed by S-adenosylmethionine synthetase: metK (XCV0865).
2) S-Adenosyl-L-methionine => S-Adenosylmethioninamine. S-Adenosyl-L-methionine + H+ <=> S-Adenosylmethioninamine + CO2 (R00178, EC 4.1.1.50). Catalysed by S-adenosylmethionine decarboxylase: speD (XCV0520).
3) S-Adenosylmethioninamine => 5'-Methylthioadenosine. S-Adenosylmethioninamine + Putrescine <=> 5'-Methylthioadenosine + Spermidine (R01920, EC 2.5.1.16). Catalysed by spermidine synthase: speE (XCV4039).
4) 5'-Methylthioadenosine => 5-Methylthio-D-ribose. Reaction R01401. No gene is listed for this step.
5) 5-Methylthio-D-ribose => S-Methyl-5-thio-D-ribose 1-phosphate. Reaction R04143. No gene is listed for this step.
Alternative to steps 4-5: 5'-Methylthioadenosine => S-Methyl-5-thio-D-ribose 1-phosphate. 5'-Methylthioadenosine + Orthophosphate <=> Adenine + S-Methyl-5-thio-D-ribose 1-phosphate (R01402, EC 2.4.2.28). Catalysed by purine-nucleoside/S-methyl-5'-thioadenosine phosphorylase / adenosine deaminase: XCV3341.
6) S-Methyl-5-thio-D-ribose 1-phosphate <=> S-Methyl-5-thio-D-ribulose 1-phosphate (R04420, EC 5.3.1.23). Catalysed by methylthioribose-1-phosphate isomerase: gcn3 (XCV1671).
7) S-Methyl-5-thio-D-ribulose 1-phosphate => 2,3-Diketo-5-methylthiopentyl-1-phosphate. S-Methyl-5-thio-D-ribulose 1-phosphate <=> 2,3-Diketo-5-methylthiopentyl-1-phosphate + H2O (R07392, EC 4.2.1.109). Catalysed by methylthioribulose-1-phosphate dehydratase: XCV1886.
8) 2,3-Diketo-5-methylthiopentyl-1-phosphate => 2-Hydroxy-3-keto-5-methylthiopentenyl-1-phosphate. Reaction R07393. No gene is listed for this step.
9) 2-Hydroxy-3-keto-5-methylthiopentenyl-1-phosphate => 1,2-Dihydroxy-5-(methylthio)pent-1-en-3-one. Reaction R07394. No gene is listed for this step.
Alternative to steps 8-9: 2,3-Diketo-5-methylthiopentyl-1-phosphate => 1,2-Dihydroxy-5-(methylthio)pent-1-en-3-one. 2,3-Diketo-5-methylthiopentyl-1-phosphate + H2O <=> 1,2-Dihydroxy-5-(methylthio)pent-1-en-3-one + Orthophosphate (R07395, EC 3.1.3.77). Catalysed by enolase-phosphatase E1: XCV1884.
10) 1,2-Dihydroxy-5-(methylthio)pent-1-en-3-one => 4-Methylthio-2-oxobutanoic acid. 1,2-Dihydroxy-5-(methylthio)pent-1-en-3-one + Oxygen <=> 4-Methylthio-2-oxobutanoic acid + Formate (R07364, EC 1.13.11.54). Catalysed by 1,2-dihydroxy-3-keto-5-methylthiopentene dioxygenase: XCV1885.
11) 4-Methylthio-2-oxobutanoic acid => L-Methionine. 4-Methylthio-2-oxobutanoic acid + L-Glutamate <=> L-Methionine + 2-Oxoglutarate (R07396, EC 2.6.1.57). Catalysed by aromatic-amino-acid transaminase: XCV0101.

Methionine biosynthesis, aspartate => homoserine => methionine (module M00017, complete in this genome)
1) L-Aspartate => 4-Phospho-L-aspartate. ATP + L-Aspartate <=> ADP + 4-Phospho-L-aspartate (R00480, EC 2.7.2.4). Catalysed by bifunctional aspartokinase / homoserine dehydrogenase 1: thrA (XCV1866); bifunctional diaminopimelate decarboxylase / aspartate kinase: lysA (XCV3056).
2) 4-Phospho-L-aspartate => L-Aspartate 4-semialdehyde. L-Aspartate 4-semialdehyde + Orthophosphate + NADP+ <=> 4-Phospho-L-aspartate + NADPH + H+ (R02291, EC 1.2.1.11). Catalysed by aspartate-semialdehyde dehydrogenase: asd (XCV2875).
3) L-Aspartate 4-semialdehyde <=> L-Homoserine. L-Homoserine + NAD+ <=> L-Aspartate 4-semialdehyde + NADH + H+ (R01773, EC 1.1.1.3). Catalysed by homoserine dehydrogenase: metL (XCV3175); bifunctional aspartokinase / homoserine dehydrogenase 1: thrA. Alternatively: L-Homoserine + NADP+ <=> L-Aspartate 4-semialdehyde + NADPH + H+ (R01775, EC 1.1.1.3). Catalysed by homoserine dehydrogenase: metL; bifunctional aspartokinase / homoserine dehydrogenase 1: thrA.
4) L-Homoserine <=> O-Succinyl-L-homoserine. Succinyl-CoA + L-Homoserine <=> CoA + O-Succinyl-L-homoserine (R01777, EC 2.3.1.46). Catalysed by homoserine O-acetyltransferase/O-succinyltransferase: metX (XCV2531), XCV3177.
5) O-Succinyl-L-homoserine => L-Cystathionine. O-Succinyl-L-homoserine + L-Cysteine <=> L-Cystathionine + Succinate (R03260, EC 2.5.1.48). Catalysed by cystathionine gamma-synthase: metB (XCV3176).
6) From the product of step 3: L-Homoserine => O-Phospho-L-homoserine. ATP + L-Homoserine <=> ADP + O-Phospho-L-homoserine (R01771, EC 2.7.1.39). Catalysed by homoserine kinase: thrB (XCV1867).
7) O-Phospho-L-homoserine => L-Cystathionine. Reaction R13363. No gene is listed for this step.
8) L-Cystathionine => L-Homocysteine. L-Cystathionine + H2O <=> L-Homocysteine + Ammonia + Pyruvate (R01286, EC 4.4.1.13). Catalysed by cysteine-S-conjugate beta-lyase: XCV2332.
9) L-Homocysteine => L-Methionine. 5-Methyltetrahydrofolate + L-Homocysteine <=> Tetrahydrofolate + L-Methionine (R00946, EC 2.1.1.13). Catalysed by 5-methyltetrahydrofolate--homocysteine methyltransferase: meth (XCV1602), meth (XCV1603). Alternatively: 5-Methyltetrahydropteroyltri-L-glutamate + L-Homocysteine <=> Tetrahydropteroyltri-L-glutamate + L-Methionine (R04405, EC 2.1.1.14). Catalysed by 5-methyltetrahydropteroyltriglutamate--homocysteine methyltransferase: metE (XCV0345).

Methionine degradation (module M00035, complete in this genome)
1) L-Methionine => S-Adenosyl-L-methionine. Reaction R00177 (metK), as in step 1 of module M00034.
2) S-Adenosyl-L-methionine => S-Adenosyl-L-homocysteine. S-Adenosyl-L-methionine + DNA cytosine <=> S-Adenosyl-L-homocysteine + 5-Methylcytosine in DNA (R04858, EC 2.1.1.37). Catalysed by DNA (cytosine-5)-methyltransferase 1: XCV2286, XCV2345, XCV2405, XCVd0145.
3) S-Adenosyl-L-homocysteine => L-Homocysteine. S-Adenosyl-L-homocysteine + H2O <=> Adenosine + L-Homocysteine (R00192, EC 3.13.2.1). Catalysed by adenosylhomocysteinase: sahH (XCV0856).
4) L-Serine + L-Homocysteine => L-Cystathionine. L-Serine + L-Homocysteine <=> L-Cystathionine + H2O (R01290, EC 4.2.1.22). Catalysed by cystathionine beta-synthase: XCV3726.

Further reactions
L-Cystathionine <=> L-Cysteine. L-Cystathionine + H2O <=> L-Cysteine + Ammonia + 2-Oxobutanoate (R01001, EC 4.4.1.1). Catalysed by cystathionine gamma-lyase: XCV3725.
O-Acetyl-L-serine + Hydrogen sulfide => L-Cysteine. O-Acetyl-L-serine + Hydrogen sulfide <=> L-Cysteine + Acetate (R00897, EC 2.5.1.47). Catalysed by cysteine synthase: cysK (XCV3459), XCV3745.
5'-Methylthioadenosine => 5'-S-Methyl-5'-thioinosine. 5'-Methylthioadenosine + H2O <=> 5'-S-Methyl-5'-thioinosine + Ammonia (R09660, EC 3.5.4.31). Catalysed by 5-methylthioadenosine/S-adenosylhomocysteine deaminase: XCV2575.
5'-S-Methyl-5'-thioinosine => S-Methyl-5-thio-D-ribose 1-phosphate. 5'-S-Methyl-5'-thioinosine + Orthophosphate <=> Hypoxanthine + S-Methyl-5-thio-D-ribose 1-phosphate (R09668, EC 2.4.2.44). Catalysed by 5'-methylthioinosine phosphorylase: deoD (XCV1388).
1,2-Dihydroxy-5-(methylthio)pent-1-en-3-one => 3-(Methylthio)propanoate. 1,2-Dihydroxy-5-(methylthio)pent-1-en-3-one + Oxygen <=> 3-(Methylthio)propanoate + Formate + CO (R07363, EC 1.13.11.53). Catalysed by 1,2-dihydroxy-3-keto-5-methylthiopentene dioxygenase: XCV1885.
L-Homocysteine => L-Methionine. S-Methyl-L-methionine + L-Homocysteine <=> 2 L-Methionine (R11063, EC 2.1.1.10). Catalysed by homocysteine S-methyltransferase: mmuM (XCV1449).
S-Inosyl-L-homocysteine => S-Adenosyl-L-homocysteine. S-Adenosyl-L-homocysteine + H2O <=> S-Inosyl-L-homocysteine + Ammonia (R00193, EC 3.5.4.28). Catalysed by 5-methylthioadenosine/S-adenosylhomocysteine deaminase: XCV2575.
L-Homoserine => O-Acetyl-L-homoserine. Acetyl-CoA + L-Homoserine <=> CoA + O-Acetyl-L-homoserine (R01776, EC 2.3.1.31). Catalysed by homoserine O-acetyltransferase/O-succinyltransferase: metX, XCV3177.
O-Acetyl-L-homoserine => L-Homocysteine. O-Acetyl-L-homoserine + Thiosulfate + Thioredoxin + H+ <=> L-Homocysteine + Sulfite + Thioredoxin disulfide + Acetate (R02026). Catalysed by cystathionine gamma-synthase: metB.
O-Acetyl-L-homoserine => L-Cystathionine. O-Acetyl-L-homoserine + L-Cysteine <=> L-Cystathionine + Acetate (R03217, EC 2.5.1.48). Catalysed by cystathionine gamma-synthase: metB.
O-Succinyl-L-homoserine => 2-Oxobutanoate. O-Succinyl-L-homoserine + H2O <=> 2-Oxobutanoate + Succinate + Ammonia (R00999, EC 2.5.1.48). Catalysed by cystathionine gamma-synthase: metB.
2-Oxobutanoate <=> (S)-2-Aminobutanoate. (S)-2-Aminobutanoate + 2-Oxoglutarate <=> 2-Oxobutanoate + L-Glutamate (R10991, EC 2.6.1.42). Catalysed by branched-chain amino acid aminotransferase: ilvE (XCV0958).
(S)-2-Aminobutanoate => gamma-L-Glutamyl-L-2-aminobutyrate. ATP + L-Glutamate + (S)-2-Aminobutanoate <=> ADP + Orthophosphate + gamma-L-Glutamyl-L-2-aminobutyrate (R10993, EC 6.3.2.2). Catalysed by glutamate---cysteine ligase: gsh1 (XCV0782).
gamma-L-Glutamyl-L-2-aminobutyrate => Ophthalmate. ATP + gamma-L-Glutamyl-L-2-aminobutyrate + Glycine <=> ADP + Orthophosphate + Ophthalmate (R10994, EC 6.3.2.3). Catalysed by glutathione synthase: gshB (XCV3234).
O-Succinyl-L-homoserine => L-Homocysteine. O-Succinyl-L-homoserine + Hydrogen sulfide <=> L-Homocysteine + Succinate (R01288, EC 2.5.1.48). Catalysed by cystathionine gamma-synthase: metB.
L-Cysteine <=> Pyruvate. L-Cysteine + H2O <=> Hydrogen sulfide + Pyruvate + Ammonia (R00782, EC 4.4.1.1, 4.4.1.13). Catalysed by cystathionine gamma-lyase: XCV3725; cysteine-S-conjugate beta-lyase: XCV2332.
Mercaptopyruvate => Pyruvate. Mercaptopyruvate + Thioredoxin <=> Hydrogen sulfide + Pyruvate + Thioredoxin disulfide (R03105, EC 2.8.1.2). Catalysed by thiosulfate/3-mercaptopyruvate sulfurtransferase: sseA (XCV1628).
L-Cysteine <=> D-Cysteine (R00903, EC 5.1.1.10). Catalysed by amino-acid racemase: XCV1832.
L-Cystine => Thiocysteine. L-Cystine + H2O <=> Pyruvate + Ammonia + Thiocysteine (R02408, EC 4.4.1.1, 4.4.1.13). Catalysed by cystathionine gamma-lyase: XCV3725; cysteine-S-conjugate beta-lyase: XCV2332.
L-Serine => Dehydroalanine. L-Serine <=> Dehydroalanine + H2O (R00590, EC 4.3.1.17). Catalysed by L-serine dehydratase: tdcG (XCV3173).
O-Phospho-L-serine <=> 3-Phosphonooxypyruvate. O-Phospho-L-serine + 2-Oxoglutarate <=> 3-Phosphonooxypyruvate + L-Glutamate (R04173, EC 2.6.1.52). Catalysed by phosphoserine aminotransferase: serC (XCV1689).
3-Phosphonooxypyruvate <=> 3-Phospho-D-glycerate. 3-Phospho-D-glycerate + NAD+ <=> 3-Phosphonooxypyruvate + NADH + H+ (R01513, EC 1.1.1.95). Catalysed by D-3-phosphoglycerate dehydrogenase / 2-oxoglutarate reductase: serA (XCV1890), serA (XCV0023).
O-Phospho-L-serine => L-Cysteine. O-Phospho-L-serine + Hydrogen sulfide <=> L-Cysteine + Orthophosphate (R07274, EC 2.5.1.47). Catalysed by cysteine synthase: cysK, XCV3745.
L-Methionine S-oxide => L-Methionine. L-Methionine + Thioredoxin disulfide + H2O <=> L-Methionine S-oxide + Thioredoxin (R02025, EC 1.8.4.14). Catalysed by L-methionine (R)-S-oxide reductase: XCV3737.
(2R)-3-Sulfolactate <=> 3-Sulfopyruvate. (2R)-3-Sulfolactate + NAD+ <=> 3-Sulfopyruvate + NADH + H+ (R07136, EC 1.1.1.37). Catalysed by malate dehydrogenase: mdh (XCV1034).

Compounds on the reference map, across all species
S-Adenosyl-L-methionine; S-Adenosyl-L-homocysteine; Pyruvate; L-Alanine; L-Aspartate; Glutathione; Sulfate; L-Serine; L-Methionine; Sulfite; L-Cysteine; 2-Oxobutanoate; L-Homocysteine; 5'-Methylthioadenosine; 3-Phospho-D-glycerate; L-Homoserine; Hydrogen sulfide; Methanethiol; L-Aspartate 4-semialdehyde; L-Cystine; L-Cysteate; 3-Sulfino-L-alanine; D-Cysteine; Mercaptopyruvate; O-Acetyl-L-serine; O-Phospho-L-serine; O-Acetyl-L-homoserine; O-Succinyl-L-homoserine; S-Adenosylmethioninamine; 4-Methylthio-2-oxobutanoic acid; 1-Aminocyclopropane-1-carboxylate; L-Homocystine; Thiocysteine; Dehydroalanine; L-Cystathionine; (S)-2-Aminobutanoate; L-Methionine S-oxide; 4-Phospho-L-aspartate; 5-Methylthio-D-ribose; N-Formylmethionine; 3-Phosphonooxypyruvate; S-Inosyl-L-homocysteine; S-Ribosyl-L-homocysteine; S-Methyl-5-thio-D-ribose 1-phosphate; S-Methyl-5-thio-D-ribulose 1-phosphate; Nicotianamine; Aminoacyl-L-methionine; S-Glutathionyl-L-cysteine; 3-Sulfinylpyruvate; 3-Sulfopyruvate; 3-Mercaptolactate; S-Sulfo-L-cysteine; Ethylene; 3-(Methylthio)propanoate; Sulfur dioxide; 1-Deoxy-D-xylulose 5-phosphate; HSO3-; (S)-3-Sulfolactate; (2R)-3-Sulfolactate; 1,2-Dihydroxy-5-(methylthio)pent-1-en-3-one; 2,3-Diketo-5-methylthiopentyl-1-phosphate; 2-Hydroxy-3-keto-5-methylthiopentenyl-1-phosphate; N-Acyl-L-homoserine lactone; 5'-S-Methyl-5'-thioinosine; gamma-L-Glutamyl-L-2-aminobutyrate; Ophthalmate; S-Methyl-1-thio-D-xylulose 5-phosphate

Modules complete in this genome
Methionine degradation (M00035)
Methionine salvage pathway (M00034)
Cysteine biosynthesis, homocysteine + serine => cysteine (M00338)
Methionine biosynthesis, aspartate => homoserine => methionine (M00017)

Related pathways
Glycolysis / Gluconeogenesis; Alanine, aspartate and glutamate metabolism; Glycine, serine and threonine metabolism; Valine, leucine and isoleucine biosynthesis; Taurine and hypotaurine metabolism; Glutathione metabolism; Pyruvate metabolism; Propanoate metabolism; Pantothenate and CoA biosynthesis; Terpenoid backbone biosynthesis; Sulfur metabolism
